A KEGG organism pathway
Organism: Bradyrhizobium sp. NDS-1 (Prokaryotes > Bacteria > Alphaproteobacteria > Bradyrhizobium)
Projected from a reference pathway through KEGG orthologs, so not all of it need apply to this organism.
Only part of this genome's gene assignments is listed here.

Reaction sequence 1 (genes listed for only part of it):
(1) Acetyl-[acyl-carrier protein] + Malonyl-[acyl-carrier protein] => Acetoacetyl-[acp]. Acetyl-[acyl-carrier protein] + Malonyl-[acyl-carrier protein] <=> Acetoacetyl-[acp] + CO2 + Acyl-carrier protein (R04355, EC 2.3.1.179, 2.3.1.41). Catalysed by 3-oxoacyl-[acyl-carrier-protein] synthase I: fabB (RX330_00280); 3-oxoacyl-[acyl-carrier-protein] synthase II: RX330_23275.
(2) Acetoacetyl-[acp] => (3R)-3-Hydroxybutanoyl-[acyl-carrier protein]. Reaction R04533.
(3) (3R)-3-Hydroxybutanoyl-[acyl-carrier protein] => But-2-enoyl-[acyl-carrier protein]. (3R)-3-Hydroxybutanoyl-[acyl-carrier protein] <=> But-2-enoyl-[acyl-carrier protein] + H2O (R04428, EC 4.2.1.59). Catalysed by 3-hydroxyacyl-[acyl-carrier protein] dehydratase / trans-2-decenoyl-[acyl-carrier protein] isomerase: fabA (RX330_00285), fabA (RX330_20890); 3-hydroxyacyl-[acyl-carrier-protein] dehydratase: RX330_23265.
(4) But-2-enoyl-[acyl-carrier protein] => Butyryl-[acp]. Butyryl-[acp] + NAD+ <=> But-2-enoyl-[acyl-carrier protein] + NADH + H+ (R04429, EC 1.3.1.9). Catalysed by enoyl-[acyl-carrier protein] reductase I: fabI (RX330_00275), fabI (RX330_28195), fabI (RX330_28340). Alternatively: Butyryl-[acp] + NADP+ <=> But-2-enoyl-[acyl-carrier protein] + NADPH + H+ (R04430, EC 1.3.1.10). Catalysed by enoyl-[acyl-carrier protein] reductase I: fabI.
(5) Butyryl-[acp] + Malonyl-[acyl-carrier protein] => 3-Oxohexanoyl-[acp]. Butyryl-[acp] + Malonyl-[acyl-carrier protein] <=> 3-Oxohexanoyl-[acp] + CO2 + Acyl-carrier protein (R04952, EC 2.3.1.179, 2.3.1.41). Catalysed by 3-oxoacyl-[acyl-carrier-protein] synthase I: fabB; 3-oxoacyl-[acyl-carrier-protein] synthase II: RX330_23275.
(6) 3-Oxohexanoyl-[acp] => (3R)-3-Hydroxyhexanoyl-[acyl-carrier protein]. Reaction R04953.
(7) (3R)-3-Hydroxyhexanoyl-[acyl-carrier protein] => trans-Hex-2-enoyl-[acp]. (3R)-3-Hydroxyhexanoyl-[acyl-carrier protein] <=> trans-Hex-2-enoyl-[acp] + H2O (R04954, EC 4.2.1.59). Catalysed by 3-hydroxyacyl-[acyl-carrier protein] dehydratase / trans-2-decenoyl-[acyl-carrier protein] isomerase: fabA; 3-hydroxyacyl-[acyl-carrier-protein] dehydratase: RX330_23265.
(8) trans-Hex-2-enoyl-[acp] => Hexanoyl-[acp]. Hexanoyl-[acp] + NAD+ <=> trans-Hex-2-enoyl-[acp] + NADH + H+ (R04955, EC 1.3.1.9). Catalysed by enoyl-[acyl-carrier protein] reductase I: fabI. Alternatively: Hexanoyl-[acp] + NADP+ <=> trans-Hex-2-enoyl-[acp] + NADPH + H+ (R04956, EC 1.3.1.10). Catalysed by enoyl-[acyl-carrier protein] reductase I: fabI.
(9) Hexanoyl-[acp] + Malonyl-[acyl-carrier protein] => 3-Oxooctanoyl-[acp]. Hexanoyl-[acp] + Malonyl-[acyl-carrier protein] <=> 3-Oxooctanoyl-[acp] + CO2 + Acyl-carrier protein (R04957, EC 2.3.1.179, 2.3.1.41). Catalysed by 3-oxoacyl-[acyl-carrier-protein] synthase I: fabB; 3-oxoacyl-[acyl-carrier-protein] synthase II: RX330_23275.
(10) 3-Oxooctanoyl-[acp] => (3R)-3-Hydroxyoctanoyl-[acyl-carrier protein]. Reaction R04536.
(11) (3R)-3-Hydroxyoctanoyl-[acyl-carrier protein] => trans-Oct-2-enoyl-[acp]. (3R)-3-Hydroxyoctanoyl-[acyl-carrier protein] <=> trans-Oct-2-enoyl-[acp] + H2O (R04537, EC 4.2.1.59). Catalysed by 3-hydroxyacyl-[acyl-carrier protein] dehydratase / trans-2-decenoyl-[acyl-carrier protein] isomerase: fabA; 3-hydroxyacyl-[acyl-carrier-protein] dehydratase: RX330_23265.
(12) trans-Oct-2-enoyl-[acp] => Octanoyl-[acp]. Octanoyl-[acp] + NAD+ <=> trans-Oct-2-enoyl-[acp] + NADH + H+ (R04958, EC 1.3.1.9). Catalysed by enoyl-[acyl-carrier protein] reductase I: fabI. Alternatively: Octanoyl-[acp] + NADP+ <=> trans-Oct-2-enoyl-[acp] + NADPH + H+ (R04959, EC 1.3.1.10). Catalysed by enoyl-[acyl-carrier protein] reductase I: fabI.
(13) Octanoyl-[acp] + Malonyl-[acyl-carrier protein] => 3-Oxodecanoyl-[acp]. Octanoyl-[acp] + Malonyl-[acyl-carrier protein] <=> 3-Oxodecanoyl-[acp] + CO2 + Acyl-carrier protein (R04960, EC 2.3.1.179, 2.3.1.41). Catalysed by 3-oxoacyl-[acyl-carrier-protein] synthase I: fabB; 3-oxoacyl-[acyl-carrier-protein] synthase II: RX330_23275.
(14) 3-Oxodecanoyl-[acp] => (3R)-3-Hydroxydecanoyl-[acyl-carrier protein]. Reaction R04534.
(15) (3R)-3-Hydroxydecanoyl-[acyl-carrier protein] => trans-Dec-2-enoyl-[acp]. (3R)-3-Hydroxydecanoyl-[acyl-carrier protein] <=> trans-Dec-2-enoyl-[acp] + H2O (R04535, EC 4.2.1.59). Catalysed by 3-hydroxyacyl-[acyl-carrier protein] dehydratase / trans-2-decenoyl-[acyl-carrier protein] isomerase: fabA; 3-hydroxyacyl-[acyl-carrier-protein] dehydratase: RX330_23265.
(16) trans-Dec-2-enoyl-[acp] => Decanoyl-[acp]. Decanoyl-[acp] + NAD+ <=> trans-Dec-2-enoyl-[acp] + NADH + H+ (R04961, EC 1.3.1.9). Catalysed by enoyl-[acyl-carrier protein] reductase I: fabI. Alternatively: Decanoyl-[acp] + NADP+ <=> trans-Dec-2-enoyl-[acp] + NADPH + H+ (R04962, EC 1.3.1.10). Catalysed by enoyl-[acyl-carrier protein] reductase I: fabI.
(17) Decanoyl-[acp] + Malonyl-[acyl-carrier protein] => 3-Oxododecanoyl-[acp]. Decanoyl-[acp] + Malonyl-[acyl-carrier protein] <=> 3-Oxododecanoyl-[acp] + CO2 + Acyl-carrier protein (R04963, EC 2.3.1.179, 2.3.1.41). Catalysed by 3-oxoacyl-[acyl-carrier-protein] synthase I: fabB; 3-oxoacyl-[acyl-carrier-protein] synthase II: RX330_23275.
(18) 3-Oxododecanoyl-[acp] => (3R)-3-Hydroxydodecanoyl-[acyl-carrier protein]. Reaction R04964.
(19) (3R)-3-Hydroxydodecanoyl-[acyl-carrier protein] => trans-Dodec-2-enoyl-[acp]. (3R)-3-Hydroxydodecanoyl-[acyl-carrier protein] <=> trans-Dodec-2-enoyl-[acp] + H2O (R04965, EC 4.2.1.59). Catalysed by 3-hydroxyacyl-[acyl-carrier protein] dehydratase / trans-2-decenoyl-[acyl-carrier protein] isomerase: fabA; 3-hydroxyacyl-[acyl-carrier-protein] dehydratase: RX330_23265.
(20) trans-Dodec-2-enoyl-[acp] => Dodecanoyl-[acyl-carrier protein]. Dodecanoyl-[acyl-carrier protein] + NAD+ <=> trans-Dodec-2-enoyl-[acp] + NADH + H+ (R04724, EC 1.3.1.9). Catalysed by enoyl-[acyl-carrier protein] reductase I: fabI. Alternatively: Dodecanoyl-[acyl-carrier protein] + NADP+ <=> trans-Dodec-2-enoyl-[acp] + NADPH + H+ (R04725, EC 1.3.1.10). Catalysed by enoyl-[acyl-carrier protein] reductase I: fabI.
(21) Dodecanoyl-[acyl-carrier protein] + Malonyl-[acyl-carrier protein] => 3-Oxotetradecanoyl-[acp]. Dodecanoyl-[acyl-carrier protein] + Malonyl-[acyl-carrier protein] <=> 3-Oxotetradecanoyl-[acp] + CO2 + Acyl-carrier protein (R04726, EC 2.3.1.179, 2.3.1.41). Catalysed by 3-oxoacyl-[acyl-carrier-protein] synthase I: fabB; 3-oxoacyl-[acyl-carrier-protein] synthase II: RX330_23275.
(22) 3-Oxotetradecanoyl-[acp] => (3R)-3-Hydroxytetradecanoyl-[acyl-carrier protein]. Reaction R04566.
(23) (3R)-3-Hydroxytetradecanoyl-[acyl-carrier protein] => trans-Tetradec-2-enoyl-[acp]. (3R)-3-Hydroxytetradecanoyl-[acyl-carrier protein] <=> trans-Tetradec-2-enoyl-[acp] + H2O (R04568, EC 4.2.1.59). Catalysed by 3-hydroxyacyl-[acyl-carrier protein] dehydratase / trans-2-decenoyl-[acyl-carrier protein] isomerase: fabA; 3-hydroxyacyl-[acyl-carrier-protein] dehydratase: RX330_23265.
(24) trans-Tetradec-2-enoyl-[acp] => Tetradecanoyl-[acp]. Tetradecanoyl-[acp] + NAD+ <=> trans-Tetradec-2-enoyl-[acp] + NADH + H+ (R04966, EC 1.3.1.9). Catalysed by enoyl-[acyl-carrier protein] reductase I: fabI. Alternatively: Tetradecanoyl-[acp] + NADP+ <=> trans-Tetradec-2-enoyl-[acp] + NADPH + H+ (R04967, EC 1.3.1.10). Catalysed by enoyl-[acyl-carrier protein] reductase I: fabI.
(25) Tetradecanoyl-[acp] + Malonyl-[acyl-carrier protein] => 3-Oxohexadecanoyl-[acp]. Tetradecanoyl-[acp] + Malonyl-[acyl-carrier protein] <=> 3-Oxohexadecanoyl-[acp] + CO2 + Acyl-carrier protein (R04968, EC 2.3.1.179, 2.3.1.41). Catalysed by 3-oxoacyl-[acyl-carrier-protein] synthase I: fabB; 3-oxoacyl-[acyl-carrier-protein] synthase II: RX330_23275.
(26) 3-Oxohexadecanoyl-[acp] => (3R)-3-Hydroxypalmitoyl-[acyl-carrier protein]. Reaction R04543.
(27) (3R)-3-Hydroxypalmitoyl-[acyl-carrier protein] => trans-Hexadec-2-enoyl-[acp]. (3R)-3-Hydroxypalmitoyl-[acyl-carrier protein] <=> trans-Hexadec-2-enoyl-[acp] + H2O (R04544, EC 4.2.1.59). Catalysed by 3-hydroxyacyl-[acyl-carrier protein] dehydratase / trans-2-decenoyl-[acyl-carrier protein] isomerase: fabA; 3-hydroxyacyl-[acyl-carrier-protein] dehydratase: RX330_23265.
(28) trans-Hexadec-2-enoyl-[acp] => Hexadecanoyl-[acp]. Hexadecanoyl-[acp] + NAD+ <=> trans-Hexadec-2-enoyl-[acp] + NADH + H+ (R04969, EC 1.3.1.9). Catalysed by enoyl-[acyl-carrier protein] reductase I: fabI. Alternatively: Hexadecanoyl-[acp] + NADP+ <=> trans-Hexadec-2-enoyl-[acp] + NADPH + H+ (R04970, EC 1.3.1.10). Catalysed by enoyl-[acyl-carrier protein] reductase I: fabI.

Further reactions:
  Acetyl-CoA => Malonyl-CoA. ATP + Acetyl-CoA + HCO3- <=> ADP + Orthophosphate + Malonyl-CoA (R00742, EC 6.4.1.2). Catalysed by acetyl-CoA carboxylase carboxyl transferase subunit beta: accD (RX330_00405).
  Hexadecanoic acid => Palmitoyl-CoA. ATP + Hexadecanoic acid + CoA <=> AMP + Palmitoyl-CoA + Diphosphate (R01280, EC 6.2.1.3). Catalysed by long-chain-fatty-acid---CoA ligase: RX330_04290, RX330_11550, RX330_11580, RX330_15525, RX330_26545, pimA (RX330_32495), RX330_33165, RX330_34960.
  Hexadecanoyl-[acp] => 3-Oxostearoyl-[acp]. Hexadecanoyl-[acp] + Malonyl-[acyl-carrier protein] <=> 3-Oxostearoyl-[acp] + Acyl-carrier protein + CO2 (R07762, EC 2.3.1.179, 2.3.1.41). Catalysed by 3-oxoacyl-[acyl-carrier-protein] synthase I: fabB; 3-oxoacyl-[acyl-carrier-protein] synthase II: RX330_23275.
  (3R)-3-Hydroxyoctadecanoyl-[acyl-carrier protein] => (2E)-Octadecenoyl-[acp]. (3R)-3-Hydroxyoctadecanoyl-[acyl-carrier protein] <=> (2E)-Octadecenoyl-[acp] + H2O (R07764, EC 2.3.1.-, 4.2.1.-). Catalysed by 3-hydroxyacyl-[acyl-carrier-protein] dehydratase: RX330_23265.
  (2E)-Octadecenoyl-[acp] => Octadecanoyl-[acyl-carrier protein]. (2E)-Octadecenoyl-[acp] + NADH + H+ <=> Octadecanoyl-[acyl-carrier protein] + NAD+ (R07765, EC 1.3.1.9). Catalysed by enoyl-[acyl-carrier protein] reductase I: fabI.

This pathway is Fatty acid metabolism - Bradyrhizobium sp. NDS-1.
KEGG pathway bran01212
Class: Pathway map

Modules complete in this genome:
  beta-Oxidation, acyl-CoA synthesis (M00086)
  Fatty acid biosynthesis, elongation (M00083)
